Model Exported from COBRA Toolbox (emilpaulitz/PCM): MetaCyc:methylglyoxal degradation III
Organism: Arabidopsis thaliana
7 reactions and 7 genes.

- NADPH + H+, proton + Methylglyoxal + 0.181939 prot_F4I907 => NADP+ + Hydroxyacetone in the chloroplast. aldose reductase (methylglyoxal) (EC 1.1.1.-), encoded by GLYR2 [At1g17650]. Imported from aragem model, gpr from Uniprot
- NADPH + H+, proton + Methylglyoxal + 0.167609 prot_Q9SA18 => NADP+ + Hydroxyacetone in the chloroplast. aldose reductase (methylglyoxal) (EC 1.1.1.-), encoded by AK-HSDH I [At1g31230]. Imported from aragem model, gpr from Uniprot
- NADPH + H+, proton + Methylglyoxal + 0.574537 prot_Q9CA83 => NADP+ + Hydroxyacetone in the chloroplast. aldose reductase (methylglyoxal) (EC 1.1.1.-), encoded by NADP-ME4 [At1g79750]. Imported from aragem model, gpr from Uniprot
- NADPH + H+, proton + Methylglyoxal + 17.305 prot_Q05758 => NADP+ + Hydroxyacetone in the chloroplast. aldose reductase (methylglyoxal) (EC 1.1.1.-), encoded by AT3G58610 [At3g58610]. Imported from aragem model, gpr from Uniprot
- NADPH + H+, proton + Methylglyoxal + 4.014 prot_Q93ZA0 => NADP+ + Hydroxyacetone in the chloroplast. aldose reductase (methylglyoxal) (EC 1.1.1.-), encoded by NYC1 [At4g13250]. Imported from aragem model, gpr from Uniprot
- NADPH + H+, proton + Methylglyoxal + 0.231567 prot_O81852 => NADP+ + Hydroxyacetone in the chloroplast. aldose reductase (methylglyoxal) (EC 1.1.1.-), encoded by AK-HSDH II [At4g19710]. Imported from aragem model, gpr from Uniprot
- NADPH + H+, proton + Methylglyoxal + 26.1912 prot_Q8LEU3 => NADP+ + Hydroxyacetone in the chloroplast. aldose reductase (methylglyoxal) (EC 1.1.1.-), encoded by NOL [At5g04900]. Imported from aragem model, gpr from Uniprot